One subsystem of Parageobacillus_toebii_MAG_03_testmultiplegenomes (TheMEMOLab/SalmonMicrobialGenomeAtlas_SMGA), a genome-scale metabolic model of Parageobacillus toebii: 21 reactions and 16 genes.

- 2 ATP + L-glutamine + H2O + Bicarbonate -> 2 ADP + Carbamoyl phosphate + L-glutamate + 2 H+ + phosphate in the cytosol. Carbamoyl-Phosphate Synthase (Glutamine-Hydrolysing) (EC 6.3.5.5), encoded by (Parageobacillus_toebii_MAG_03__testmultiplegenomes.RAST.CDS.2011 or Parageobacillus_toebii_MAG_03__testmultiplegenomes.RAST.CDS.2299) and (Parageobacillus_toebii_MAG_03__testmultiplegenomes.RAST.CDS.229 or Parageobacillus_toebii_MAG_03__testmultiplegenomes.RAST.CDS.2300 or Parageobacillus_toebii_MAG_03__testmultiplegenomes.RAST.CDS.2012).
- L-aspartate + Carbamoyl phosphate -> N-Carbamoyl-L-aspartate + H+ + phosphate in the cytosol. aspartate carbamoyltransferase (EC 2.1.3.2), encoded by Parageobacillus_toebii_MAG_03__testmultiplegenomes.RAST.CDS.2009.
- (S)-dihydroorotate + H2O <-> N-Carbamoyl-L-aspartate + H+ in the cytosol. Dihydroorotase (EC 3.5.2.3), encoded by Parageobacillus_toebii_MAG_03__testmultiplegenomes.RAST.CDS.2010.
- ATP + L-glutamine + H2O + UTP -> ADP + CTP + L-glutamate + 2 H+ + phosphate in the cytosol. CTP Synthase (Glutamine) (EC 6.3.4.2), encoded by Parageobacillus_toebii_MAG_03__testmultiplegenomes.RAST.CDS.1642.
- (S)-dihydroorotate + NAD+ <-> H+ + NADH + Orotate in the cytosol. dihydoorotic acid dehydrogenase NAD, encoded by (Parageobacillus_toebii_MAG_03__testmultiplegenomes.RAST.CDS.7 or Parageobacillus_toebii_MAG_03__testmultiplegenomes.RAST.CDS.230) or Parageobacillus_toebii_MAG_03__testmultiplegenomes.RAST.CDS.8.
- Orotate + 5-Phospho-alpha-D-ribose 1-diphosphate -> Orotidine 5-phosphate + Diphosphate in the cytosol. Orotidine-5-phosphate pyrophosphate phosphoribosyltransferase, encoded by Parageobacillus_toebii_MAG_03__testmultiplegenomes.RAST.CDS.10 or Parageobacillus_toebii_MAG_03__testmultiplegenomes.RAST.CDS.734.
- H+ + Orotidine 5-phosphate -> CO2 + UMP in the cytosol. Orotidine-5-Phosphate Decarboxylase (EC 4.1.1.23), encoded by Parageobacillus_toebii_MAG_03__testmultiplegenomes.RAST.CDS.733 or Parageobacillus_toebii_MAG_03__testmultiplegenomes.RAST.CDS.9.
- ATP + Uridine -> ADP + H+ + UMP in the cytosol. Uridine Kinase (ATP:Uridine) (EC 2.7.1.213, 2.7.1.48), encoded by Parageobacillus_toebii_MAG_03__testmultiplegenomes.RAST.CDS.1560.
- Cytidine + dCTP -> CMP + dCDP + H+ in the cytosol. cytidine kinase (dCTP:Cytidine), encoded by Parageobacillus_toebii_MAG_03__testmultiplegenomes.RAST.CDS.1560.
- Cytidine + dUTP -> CMP + dUDP + H+ in the cytosol. cytidine kinase (dUTP:Cytidine), encoded by Parageobacillus_toebii_MAG_03__testmultiplegenomes.RAST.CDS.1560.
- Cytidine + dATP -> CMP + dADP + H+ in the cytosol. cytidine kinase (dATP:Cytidine), encoded by Parageobacillus_toebii_MAG_03__testmultiplegenomes.RAST.CDS.1560.
- Cytidine + dGTP -> CMP + dGDP + H+ in the cytosol. cytidine kinase (dGTP:Cytidine), encoded by Parageobacillus_toebii_MAG_03__testmultiplegenomes.RAST.CDS.1560.
- Cytidine + dTTP -> CMP + dTDP + H+ in the cytosol. cytidine kinase (dTTP:Cytidine), encoded by Parageobacillus_toebii_MAG_03__testmultiplegenomes.RAST.CDS.1560.
- GTP + Uridine -> GDP + H+ + UMP in the cytosol. uridine kinase (GTP:Uridine) (EC 2.7.1.48), encoded by Parageobacillus_toebii_MAG_03__testmultiplegenomes.RAST.CDS.1560.
- ITP(3-) + Uridine -> H+ + IDP(3-) + UMP in the cytosol. uridine kinase (ITP:Uridine) (EC 2.7.1.48), encoded by Parageobacillus_toebii_MAG_03__testmultiplegenomes.RAST.CDS.1560.
- Uridine + UTP -> H+ + UDP + UMP in the cytosol. uridine kinase (UTP:Uridine), encoded by Parageobacillus_toebii_MAG_03__testmultiplegenomes.RAST.CDS.1560.
- dCTP + Uridine -> dCDP + H+ + UMP in the cytosol. uridine kinase (dCTP:Uridine), encoded by Parageobacillus_toebii_MAG_03__testmultiplegenomes.RAST.CDS.1560.
- dUTP + Uridine -> dUDP + H+ + UMP in the cytosol. uridine kinase (dUTP:Uridine), encoded by Parageobacillus_toebii_MAG_03__testmultiplegenomes.RAST.CDS.1560.
- dATP + Uridine -> dADP + H+ + UMP in the cytosol. uridine kinase (dATP:Uridine), encoded by Parageobacillus_toebii_MAG_03__testmultiplegenomes.RAST.CDS.1560.
- dGTP + Uridine -> dGDP + H+ + UMP in the cytosol. uridine kinase (dGTP:Uridine), encoded by Parageobacillus_toebii_MAG_03__testmultiplegenomes.RAST.CDS.1560.
- dTTP + Uridine -> dTDP + H+ + UMP in the cytosol. uridine kinase (dTTP:Uridine), encoded by Parageobacillus_toebii_MAG_03__testmultiplegenomes.RAST.CDS.1560.

Subsystem: Pyrimidine synthesis